Bile acid metabolism in Escherichia coli AI27
Subsystem of AGORA2 Escherichia coli AI27, a genome-scale metabolic model of Escherichia coli AI27, version 2.01. It holds 6 reactions and 2 genes.

1. 7-alpha-hydroxysteroid dehydrogenase
   Cholate + NAD+ ⇌ 3alpha,12alpha-Dihydroxy-7-oxo-5beta-cholanate + H+ + NADH  (cytosol)

2. 7-alpha hydroxysteroid dehydrogenase, NAD+ dependent, cholate specific, periplasmatic
   Cholate [periplasm] + NAD+ [cytosol] ⇌ 3alpha,12alpha-Dihydroxy-7-oxo-5beta-cholanate [periplasm] + H+ [cytosol] + NADH [cytosol]

3. 7-alpha hydroxysteroid dehydrogenase, NAD+ dependent, chenodeoxycholate specific, periplasmatic
   chenodeoxycholate [periplasm] + NAD+ [cytosol] ⇌ 7-Dehydrochenodeoxycholate [periplasm] + H+ [cytosol] + NADH [cytosol]

4. Glycodeoxycholate hydrolysis by bile salt hydrolase (EC 3.5.1.24), periplasmatic
   Glycodeoxycholic Acid + H2O → deoxycholic acid + Glycine + H+  (periplasm)

5. rxn03289
   3alpha,7alpha,12alpha,24-Tetrahydroxy-5beta-cholestanoyl-CoA + NAD+ ⇌ 3alpha,7alpha,12alpha-trihydroxy-24-oxo-5beta-cholestan-26-oyl-CoA(4-) + H+ + NADH  (cytosol)
   Genes: ECAI27_RS06005 or ECAI27_RS02440

6. Taurodeoxycholate hydrolysis by bile salt hydrolase (EC 3.5.1.24), periplasmatic
   H2O + Taurodeoxycholic acid → deoxycholic acid + Taurine  (periplasm)

Genes: ECAI27_RS06005, ECAI27_RS02440